One subsystem of Path2Models BMID000000142204, a genome-scale metabolic model of Streptomyces venezuelae (strain ATCC 10712 / CBS 650.69 / DSM 40230 / JCM 4526 / NBRC 13096 / PD 04745): 1 reaction and 1 gene.
The model assigns no subsystems; reactions are grouped by the KEGG pathway of their KEGG reaction, so a group may be only a fragment of its pathway. Arrows are two-way because the pipeline did not curate directions.

1. dTDPglucose 4,6-hydro-lyase, EC 4.2.1.46
   H2O + dTDP-4-dehydro-6-deoxy-alpha-D-glucose <=> dTDP-alpha-D-glucose  (intracellular)
   Genes: SVEN_5998

Subsystem: Biosynthesis of vancomycin group antibiotics